One subsystem of blankName (saracardoso/Metabolic_Models), a genome-scale metabolic model of Homo sapiens: 8 reactions and 40 genes.

reaction | equation | compartment | EC | gene rule | PMID
MAR07598 | 2-acyl-1-alkyl-sn-glycero-3-phosphate + H2O => 1-alkyl-2-acylglycerol + Pi | cytosol | 3.1.3.4 | PLPP1 or LPIN2 or PLPPR2 or PLPPR4 or PLPPR3 or LPIN3 or LPIN1 or PLPP2 or PLPP5 or PLPP3 or PLPP4 | - Closed in the default model.
MAR07600 | 1-alkyl-2-acylglycerol + CDP-choline => 1-radyl-2-acyl-sn-glycero-3-phosphocholine + CMP + H+ | cytosol | 2.7.8.2 | CHPT1 or CEPT1 | - Closed in the default model.
MAR07615 | 1-radyl-2-acyl-sn-glycero-3-phosphocholine + H2O => 1-organyl-2-lyso-sn-glycero-3-phosphocholine + H+ + fatty acid pool | cytosol | 3.1.1.4 | PLA2G10 or PLA2G3 or PLA2G4C or PLA2G4A or PLA2G2D or PLA2G12A or PLA2G5 or PLA2G12B or PLA2G2F or PLA2G4D or PLB1 or PLA2G4F or JMJD7-PLA2G4B or PLA2G1B or PLAAT3 or PLA2G6 or PLA2G2C or PLA2G4E or PLA2G2A or PLA2G2E or PLA2G4B | - Closed in the default model.
MAR07614 | 1-organyl-2-lyso-sn-glycero-3-phosphocholine + acyl-CoA pool => 1-radyl-2-acyl-sn-glycero-3-phosphocholine + CoA | cytosol | 2.3.1.23 | LPCAT2 or LPCAT3 or LPCAT1 or LPCAT4 | - Closed in the default model.
MAR07610 | 1-alkyl-2-acetyl-sn-glycerol + CDP-choline <=> 2-acetyl-1-alkyl-sn-glycero-3-phosphocholine + CMP + H+ | cytosol | 2.7.8.2 | CHPT1 or CEPT1 | -
fatty acyl-CoA reduction | 2 H+ + 2 NADPH + acyl-CoA pool => CoA + 2 NADP+ + Hydroxy Alkyl Chain | peroxisome | - | FAR2 or FAR1 | -
MAR07602 | 1-(1-alkenyl)-sn-glycero-3-phosphoethanolamine + acyl-CoA pool => CoA + O-1-alk-1-enyl-2-acyl-sn-glycero-3-phosphoethanolamine | cytosol | 2.3.1.23 | LPCAT2 or LPCAT3 or LPCAT1 or LPCAT4 | - Closed in the default model.
MAR07603 | H2O + O-1-alk-1-enyl-2-acyl-sn-glycero-3-phosphoethanolamine => 1-(1-alkenyl)-sn-glycero-3-phosphoethanolamine + H+ + fatty acid pool | cytosol | 3.1.1.4 | PLA2G10 or PLA2G3 or PLA2G4C or PLA2G4A or PLA2G2D or PLA2G12A or PLA2G5 or PLA2G12B or PLA2G2F or PLA2G4D or PLB1 or PLA2G4F or JMJD7-PLA2G4B or PLA2G1B or PLAAT3 or PLA2G6 or PLA2G2C or PLA2G4E or PLA2G2A or PLA2G2E or PLA2G4B | - Closed in the default model.

Subsystem: Ether lipid metabolism